Polyketide sugar unit biosynthesis in Clostridium phytofermentans (strain ATCC 700394 / DSM 18823 / ISDg)
Subsystem of Path2Models BMID000000141295, a genome-scale metabolic model of Clostridium phytofermentans (strain ATCC 700394 / DSM 18823 / ISDg). It holds 4 reactions and 9 genes.
The model assigns no subsystems; reactions are grouped by the KEGG pathway of their KEGG reaction, so a group may be only a fragment of its pathway. Arrows are two-way because the pipeline did not curate directions.

1. dTDP-6-deoxy-L-talose:NADP+ 4-oxidoreductase, EC 1.1.1.133, 1.1.1.134
   H(+) + dTDP-4-dehydro-6-deoxy-L-mannose(2-) + NADPH ⇌ NADP(+) + dTDP-6-deoxy-beta-L-mannose  (intracellular)
   Genes: Cphy_3679 or MetaCyc_GHCL_3749_MONOMER
   KEGG R02776, R02777

2. dTDP-4-dehydro-6-deoxy-D-glucose 3,5-epimerase, EC 5.1.3.13
   dTDP-4-dehydro-6-deoxy-L-mannose(2-) ⇌ dTDP-4-dehydro-6-deoxy-alpha-D-glucose  (intracellular)
   Genes: Cphy_3678 or MetaCyc_GHCL_3748_MONOMER
   KEGG R06514

3. dTDPglucose 4,6-hydro-lyase, EC 4.2.1.46
   H2O + dTDP-4-dehydro-6-deoxy-alpha-D-glucose ⇌ dTDP-alpha-D-glucose  (intracellular)
   Genes: Cphy_3680 or MetaCyc_GHCL_3362_MONOMER or MetaCyc_GHCL_3750_MONOMER
   KEGG R06513

4. dTTP:alpha-D-glucose-1-phosphate thymidylyltransferase, EC 2.7.7.24, 2.7.7.33
   H(+) + diphosphate(3-) + dTDP-alpha-D-glucose ⇌ H(+) + dTTP(3-) + alpha-D-glucose 1-phosphate(2-)  (intracellular)
   Genes: Cphy_3681 or MetaCyc_GHCL_3751_MONOMER
   KEGG R02328

Genes: Cphy_3679, MetaCyc_GHCL_3749_MONOMER, Cphy_3678, MetaCyc_GHCL_3748_MONOMER, Cphy_3680, MetaCyc_GHCL_3362_MONOMER, MetaCyc_GHCL_3750_MONOMER, Cphy_3681, MetaCyc_GHCL_3751_MONOMER